Path2Models BMID000000142266: Biosynthesis of unsaturated fatty acids
Organism: Halothece sp. (strain PCC 7418)
8 reactions and 7 genes.
The model assigns no subsystems; reactions are grouped by the KEGG pathway of their KEGG reaction, so a group may be only a fragment of its pathway. Arrows are two-way because the pipeline did not curate directions.

reaction | equation | compartment | EC | gene rule | PMID
R07765 | H(+) + NADH(2-) + (2E)-Octadecenoyl-[acp] ⇌ Octadecanoyl-[acyl-carrier protein] + NAD(+) | intracellular | 1.3.1.93 | PCC7418_2956 | -
Acyl-[acyl-carrier-protein],hydrogen-donor:oxygen oxidoreductase | Oleoyl-[acyl-carrier protein] + 2 H2O + an oxidized electron acceptor ⇌ Octadecanoyl-[acyl-carrier protein] + AH2 + dioxygen | intracellular | 1.14.19.2 | PCC7418_1242 | -
steroyl-CoA,hydrogen-donor:oxygen oxidoreductase | 2 H(+) + 2 ferrocytochrome b5 + stearoyl-CoA(4-) + dioxygen ⇌ 2 ferricytochrome b5 + 2 H2O + oleoyl-CoA(4-) | intracellular | 1.14.19.1 | PCC7418_1242 | -
R07764 | H2O + (2E)-Octadecenoyl-[acp] ⇌ 3-Hydroxyoctadecanoyl-[acp] | intracellular | 4.2.1.134 | PCC7418_2497 | -
R07763 | H(+) + 3-Oxostearoyl-[acp] + NADPH ⇌ 3-Hydroxyoctadecanoyl-[acp] + NADP(+) | intracellular | 1.1.1.100 | PCC7418_0378 | -
R07759 | H(+) + 3-oxooctadecanoyl-CoA(4-) + NADPH ⇌ 3-hydroxyoctadecanoyl-CoA(4-) + NADP(+) | intracellular | 1.1.1.-, 1.1.1.211, 1.1.1.330 | PCC7418_0378 | -
R07762 | CO(2) + 3-Oxostearoyl-[acp] + holo-[acyl-carrier protein] ⇌ carboxyacetyl-[acyl-carrier protein] + palmitoyl-[acyl-carrier protein] | intracellular | 2.3.1.179, 2.3.1.199, 2.3.1.41 | PCC7418_0524 or PCC7418_2385 | -
Palmitoyl-CoA hydrolase | H2O + palmitoyl-CoA ⇌ H(+) + palmitate + CoA | intracellular | 3.1.2.2, 3.1.2.22 | PCC7418_3702 | -